A KEGG organism pathway
Organism: Pseudonocardia sp. HH130629-09 (Prokaryotes > Bacteria > Actinomycetota > Pseudonocardia)
Projected from a reference pathway through KEGG orthologs, so not all of it need apply to this organism.

## Reaction sequence 1 (genes listed for only part of it)
(1) Palmitoyl-CoA => trans-Hexadec-2-enoyl-CoA. Palmitoyl-CoA + FAD <=> trans-Hexadec-2-enoyl-CoA + FADH2 (R01279, EC 1.3.3.6, 1.3.8.7, 1.3.8.8). Catalysed by acyl-CoA oxidase: XF36_25955; acyl-CoA dehydrogenase: XF36_00215, XF36_16120, XF36_10180, XF36_12160, XF36_18390, XF36_24400, XF36_03310; long-chain-acyl-CoA dehydrogenase: XF36_12255, XF36_15130.
(2) trans-Hexadec-2-enoyl-CoA <=> (S)-3-Hydroxyhexadecanoyl-CoA. (S)-3-Hydroxyhexadecanoyl-CoA <=> trans-Hexadec-2-enoyl-CoA + H2O (R04738, EC 4.2.1.17). Catalysed by enoyl-CoA hydratase: XF36_04540, XF36_00740, XF36_19155; 3-hydroxyacyl-CoA dehydrogenase / enoyl-CoA hydratase / 3-hydroxybutyryl-CoA epimerase: XF36_22005.
(3) (S)-3-Hydroxyhexadecanoyl-CoA <=> 3-Oxopalmitoyl-CoA. (S)-3-Hydroxyhexadecanoyl-CoA + NAD+ <=> 3-Oxopalmitoyl-CoA + NADH + H+ (R04737, EC 1.1.1.35). Catalysed by 3-hydroxyacyl-CoA dehydrogenase / enoyl-CoA hydratase / 3-hydroxybutyryl-CoA epimerase: XF36_22005.
(4) 3-Oxopalmitoyl-CoA <=> Tetradecanoyl-CoA + Acetyl-CoA. Tetradecanoyl-CoA + Acetyl-CoA <=> CoA + 3-Oxopalmitoyl-CoA (R03991, EC 2.3.1.16). Catalysed by acetyl-CoA acyltransferase: XF36_12265, XF36_03875, XF36_18330.
(5) Tetradecanoyl-CoA => trans-Tetradec-2-enoyl-CoA. Tetradecanoyl-CoA + FAD <=> trans-Tetradec-2-enoyl-CoA + FADH2 (R03990, EC 1.3.3.6, 1.3.8.7, 1.3.8.8). Catalysed by acyl-CoA oxidase: XF36_25955; acyl-CoA dehydrogenase: XF36_00215, XF36_16120, XF36_10180, XF36_12160, XF36_18390, XF36_24400, XF36_03310; long-chain-acyl-CoA dehydrogenase: XF36_12255, XF36_15130.
(6) trans-Tetradec-2-enoyl-CoA <=> (S)-3-Hydroxytetradecanoyl-CoA. (S)-3-Hydroxytetradecanoyl-CoA <=> trans-Tetradec-2-enoyl-CoA + H2O (R04740, EC 4.2.1.17). Catalysed by enoyl-CoA hydratase: XF36_04540, XF36_00740, XF36_19155; 3-hydroxyacyl-CoA dehydrogenase / enoyl-CoA hydratase / 3-hydroxybutyryl-CoA epimerase: XF36_22005.
(7) (S)-3-Hydroxytetradecanoyl-CoA <=> 3-Oxotetradecanoyl-CoA. (S)-3-Hydroxytetradecanoyl-CoA + NAD+ <=> 3-Oxotetradecanoyl-CoA + NADH (R04739, EC 1.1.1.35). Catalysed by 3-hydroxyacyl-CoA dehydrogenase / enoyl-CoA hydratase / 3-hydroxybutyryl-CoA epimerase: XF36_22005.
(8) 3-Oxotetradecanoyl-CoA <=> Lauroyl-CoA + Acetyl-CoA. Lauroyl-CoA + Acetyl-CoA <=> CoA + 3-Oxotetradecanoyl-CoA (R03858, EC 2.3.1.16). Catalysed by acetyl-CoA acyltransferase: XF36_12265, XF36_03875, XF36_18330.
(9) Lauroyl-CoA => 2-trans-Dodecenoyl-CoA. Lauroyl-CoA + FAD <=> 2-trans-Dodecenoyl-CoA + FADH2 (R03857, EC 1.3.3.6, 1.3.8.7, 1.3.8.8). Catalysed by acyl-CoA oxidase: XF36_25955; acyl-CoA dehydrogenase: XF36_00215, XF36_16120, XF36_10180, XF36_12160, XF36_18390, XF36_24400, XF36_03310; long-chain-acyl-CoA dehydrogenase: XF36_12255, XF36_15130.
(10) 2-trans-Dodecenoyl-CoA <=> (S)-3-Hydroxydodecanoyl-CoA. (S)-3-Hydroxydodecanoyl-CoA <=> 2-trans-Dodecenoyl-CoA + H2O (R04170, EC 4.2.1.17). Catalysed by enoyl-CoA hydratase: XF36_04540, XF36_00740, XF36_19155; 3-hydroxyacyl-CoA dehydrogenase / enoyl-CoA hydratase / 3-hydroxybutyryl-CoA epimerase: XF36_22005.
(11) (S)-3-Hydroxydodecanoyl-CoA <=> 3-Oxododecanoyl-CoA. (S)-3-Hydroxydodecanoyl-CoA + NAD+ <=> 3-Oxododecanoyl-CoA + NADH + H+ (R04741, EC 1.1.1.35). Catalysed by 3-hydroxyacyl-CoA dehydrogenase / enoyl-CoA hydratase / 3-hydroxybutyryl-CoA epimerase: XF36_22005.
(12) 3-Oxododecanoyl-CoA <=> Decanoyl-CoA + Acetyl-CoA. Decanoyl-CoA + Acetyl-CoA <=> CoA + 3-Oxododecanoyl-CoA (R04742, EC 2.3.1.16). Catalysed by acetyl-CoA acyltransferase: XF36_12265, XF36_03875, XF36_18330.
(13) Decanoyl-CoA => trans-Dec-2-enoyl-CoA. Decanoyl-CoA + FAD <=> trans-Dec-2-enoyl-CoA + FADH2 (R04754, EC 1.3.3.6, 1.3.8.7, 1.3.8.8). Catalysed by acyl-CoA oxidase: XF36_25955; acyl-CoA dehydrogenase: XF36_00215, XF36_16120, XF36_10180, XF36_12160, XF36_18390, XF36_24400, XF36_03310; long-chain-acyl-CoA dehydrogenase: XF36_12255, XF36_15130.
(14) trans-Dec-2-enoyl-CoA <=> (S)-Hydroxydecanoyl-CoA. (S)-Hydroxydecanoyl-CoA <=> trans-Dec-2-enoyl-CoA + H2O (R04744, EC 4.2.1.17). Catalysed by enoyl-CoA hydratase: XF36_04540, XF36_00740, XF36_19155; 3-hydroxyacyl-CoA dehydrogenase / enoyl-CoA hydratase / 3-hydroxybutyryl-CoA epimerase: XF36_22005.
(15) (S)-Hydroxydecanoyl-CoA <=> 3-Oxodecanoyl-CoA. Reaction R04743. No gene is listed for this step.
(16) 3-Oxodecanoyl-CoA <=> Octanoyl-CoA + Acetyl-CoA. Octanoyl-CoA + Acetyl-CoA <=> CoA + 3-Oxodecanoyl-CoA (R03778, EC 2.3.1.16). Catalysed by acetyl-CoA acyltransferase: XF36_12265, XF36_03875, XF36_18330.
(17) Octanoyl-CoA => trans-Oct-2-enoyl-CoA. Octanoyl-CoA + FAD <=> trans-Oct-2-enoyl-CoA + FADH2 (R03777, EC 1.3.3.6, 1.3.8.7, 1.3.8.8). Catalysed by acyl-CoA oxidase: XF36_25955; acyl-CoA dehydrogenase: XF36_00215, XF36_16120, XF36_10180, XF36_12160, XF36_18390, XF36_24400, XF36_03310; long-chain-acyl-CoA dehydrogenase: XF36_12255, XF36_15130.
(18) trans-Oct-2-enoyl-CoA <=> (S)-3-Hydroxyoctanoyl-CoA. (S)-3-Hydroxyoctanoyl-CoA <=> trans-Oct-2-enoyl-CoA + H2O (R04746, EC 4.2.1.17). Catalysed by enoyl-CoA hydratase: XF36_04540, XF36_00740, XF36_19155; 3-hydroxyacyl-CoA dehydrogenase / enoyl-CoA hydratase / 3-hydroxybutyryl-CoA epimerase: XF36_22005.
(19) (S)-3-Hydroxyoctanoyl-CoA <=> 3-Oxooctanoyl-CoA. (S)-3-Hydroxyoctanoyl-CoA + NAD+ <=> 3-Oxooctanoyl-CoA + NADH + H+ (R04745, EC 1.1.1.35). Catalysed by 3-hydroxyacyl-CoA dehydrogenase / enoyl-CoA hydratase / 3-hydroxybutyryl-CoA epimerase: XF36_22005.
(20) 3-Oxooctanoyl-CoA <=> Hexanoyl-CoA + Acetyl-CoA. Hexanoyl-CoA + Acetyl-CoA <=> CoA + 3-Oxooctanoyl-CoA (R04747, EC 2.3.1.16). Catalysed by acetyl-CoA acyltransferase: XF36_12265, XF36_03875, XF36_18330.
(21) Hexanoyl-CoA => trans-Hex-2-enoyl-CoA. Hexanoyl-CoA + FAD <=> trans-Hex-2-enoyl-CoA + FADH2 (R04751, EC 1.3.3.6, 1.3.8.7, 1.3.8.8). Catalysed by acyl-CoA oxidase: XF36_25955; acyl-CoA dehydrogenase: XF36_00215, XF36_16120, XF36_10180, XF36_12160, XF36_18390, XF36_24400, XF36_03310; long-chain-acyl-CoA dehydrogenase: XF36_12255, XF36_15130.
(22) trans-Hex-2-enoyl-CoA <=> (S)-Hydroxyhexanoyl-CoA. (S)-Hydroxyhexanoyl-CoA <=> trans-Hex-2-enoyl-CoA + H2O (R04749, EC 4.2.1.17). Catalysed by enoyl-CoA hydratase: XF36_04540, XF36_00740, XF36_19155; 3-hydroxyacyl-CoA dehydrogenase / enoyl-CoA hydratase / 3-hydroxybutyryl-CoA epimerase: XF36_22005.
(23) (S)-Hydroxyhexanoyl-CoA <=> 3-Oxohexanoyl-CoA. (S)-Hydroxyhexanoyl-CoA + NAD+ <=> 3-Oxohexanoyl-CoA + NADH + H+ (R04748, EC 1.1.1.35). Catalysed by 3-hydroxyacyl-CoA dehydrogenase / enoyl-CoA hydratase / 3-hydroxybutyryl-CoA epimerase: XF36_22005.
(24) 3-Oxohexanoyl-CoA <=> Butanoyl-CoA + Acetyl-CoA. Acetyl-CoA + Butanoyl-CoA <=> CoA + 3-Oxohexanoyl-CoA (R01177, EC 2.3.1.16, 2.3.1.9). Catalysed by acetyl-CoA C-acetyltransferase: XF36_20685, XF36_26190, XF36_19280, XF36_24800, XF36_06510, XF36_25965, XF36_22010; acetyl-CoA acyltransferase: XF36_12265, XF36_03875, XF36_18330.
(25) Butanoyl-CoA => Crotonoyl-CoA. Butanoyl-CoA + FAD <=> FADH2 + Crotonoyl-CoA (R01175, EC 1.3.3.6, 1.3.8.7). Catalysed by acyl-CoA oxidase: XF36_25955; acyl-CoA dehydrogenase: XF36_00215, XF36_16120, XF36_10180, XF36_12160, XF36_18390, XF36_24400, XF36_03310.
(26) Crotonoyl-CoA <=> (S)-3-Hydroxybutanoyl-CoA. (S)-3-Hydroxybutanoyl-CoA <=> Crotonoyl-CoA + H2O (R03026, EC 4.2.1.17). Catalysed by enoyl-CoA hydratase: XF36_04540, XF36_00740, XF36_19155; 3-hydroxyacyl-CoA dehydrogenase / enoyl-CoA hydratase / 3-hydroxybutyryl-CoA epimerase: XF36_22005.
(27) (S)-3-Hydroxybutanoyl-CoA <=> Acetoacetyl-CoA. (S)-3-Hydroxybutanoyl-CoA + NAD+ <=> Acetoacetyl-CoA + NADH + H+ (R01975, EC 1.1.1.35). Catalysed by 3-hydroxyacyl-CoA dehydrogenase / enoyl-CoA hydratase / 3-hydroxybutyryl-CoA epimerase: XF36_22005.
(28) Acetoacetyl-CoA <=> Acetyl-CoA. 2 Acetyl-CoA <=> CoA + Acetoacetyl-CoA (R00238, EC 2.3.1.16, 2.3.1.9). Catalysed by acetyl-CoA C-acetyltransferase: XF36_20685, XF36_26190, XF36_19280, XF36_24800, XF36_06510, XF36_25965, XF36_22010; acetyl-CoA acyltransferase: XF36_12265, XF36_03875, XF36_18330.

## Further reactions
Hexadecanoic acid <=> Palmitoyl-CoA. ATP + Hexadecanoic acid + CoA <=> AMP + Palmitoyl-CoA + Diphosphate (R01280, EC 6.2.1.3). Catalysed by long-chain-fatty-acid---CoA ligase: XF36_00460, XF36_00875, XF36_08045, XF36_19065, XF36_29095, XF36_24805.
(S)-3-Hydroxybutanoyl-CoA <=> (R)-3-Hydroxybutanoyl-CoA (R03276, EC 5.1.2.3). Catalysed by 3-hydroxyacyl-CoA dehydrogenase / enoyl-CoA hydratase / 3-hydroxybutyryl-CoA epimerase: XF36_22005.
Glutaryl-CoA => Crotonoyl-CoA. Glutaryl-CoA + FAD <=> FADH2 + Crotonoyl-CoA + CO2 (R02487, EC 1.3.8.6). Catalysed by glutaryl-CoA dehydrogenase: XF36_22480, XF36_09645.
Aldehyde <=> Fatty acid. Aldehyde + NAD+ + H2O <=> Fatty acid + NADH + H+ (R00631, EC 1.2.1.3). Catalysed by aldehyde dehydrogenase (NAD+): XF36_03390, XF36_18570, XF36_23890, XF36_16195, XF36_16230, XF36_02715, XF36_26535.
Fatty acid => omega-Hydroxy fatty acid. Fatty acid + Oxygen + 2 Reduced rubredoxin + 2 H+ <=> omega-Hydroxy fatty acid + 2 Oxidized rubredoxin + H2O (R01347, EC 1.14.15.3). Catalysed by alkane 1-monooxygenase: XF36_17955.
Reduced rubredoxin + Alkane => Primary alcohol + Oxidized rubredoxin. Alkane + 2 Reduced rubredoxin + Oxygen + 2 H+ <=> 2 Oxidized rubredoxin + Primary alcohol + H2O (R02281, EC 1.14.15.3). Catalysed by alkane 1-monooxygenase: XF36_17955.

## Compounds on the reference map, across all species
CoA; Acetyl-CoA; Aldehyde; Butanoyl-CoA; Palmitoyl-CoA; Fatty acid; Primary alcohol; Acyl-carrier protein; Hexadecanoic acid; Acetoacetyl-CoA; Reduced rubredoxin; Oxidized rubredoxin; Glutarate; Hexadecanal; Glutaryl-CoA; Long-chain fatty acid; 1-Hexadecanol; Crotonoyl-CoA; (S)-3-Hydroxybutanoyl-CoA; Alkane; Lauroyl-CoA; Octanoyl-CoA; Tetradecanoyl-CoA; L-Palmitoylcarnitine; 2-trans-Dodecenoyl-CoA; omega-Hydroxy fatty acid; (R)-3-Hydroxybutanoyl-CoA; alpha-Hydroxy fatty acid; (S)-3-Hydroxyhexadecanoyl-CoA; 3-Oxopalmitoyl-CoA; (S)-3-Hydroxytetradecanoyl-CoA; 3-Oxotetradecanoyl-CoA; (S)-3-Hydroxydodecanoyl-CoA; 3-Oxododecanoyl-CoA; (S)-Hydroxydecanoyl-CoA; 3-Oxodecanoyl-CoA; (S)-3-Hydroxyoctanoyl-CoA; 3-Oxooctanoyl-CoA; (S)-Hydroxyhexanoyl-CoA; 3-Oxohexanoyl-CoA; Hexanoyl-CoA; trans-Hex-2-enoyl-CoA; trans-Hexadec-2-enoyl-CoA; trans-Tetradec-2-enoyl-CoA; Decanoyl-CoA; trans-Dec-2-enoyl-CoA; trans-Oct-2-enoyl-CoA; trans,cis-Lauro-2,6-dienoyl-CoA; cis,cis-3,6-Dodecadienoyl-CoA; Long-chain acyl-[acyl-carrier protein]

The pathway described above: Fatty acid degradation - Pseudonocardia sp. HH130629-09
KEGG pathway pseh00071
Class: Metabolism > Lipid metabolism

## Modules complete in this genome
beta-Oxidation, acyl-CoA synthesis (M00086)
beta-Oxidation (M00087)

## Related pathways
Citrate cycle (TCA cycle); Fatty acid biosynthesis; Glycerolipid metabolism; Glyoxylate and dicarboxylate metabolism; Butanoate metabolism
